iJDZ836_nc12v7 (ModelSEED/ModelSEEDDatabase): zymosterol biosynthesis
Organism: Neurospora crassa OR74A
3 reactions and 3 genes.

reaction | equation | compartment | EC | gene rule | PMID
RXN3O-130 | lanosterol + 3 NADPH + 3 oxygen + 2 H+ => 4,4-dimethyl-5-alpha-cholesta-8,14,24-trien-3-beta-ol + formate + 3 NADP+ + 4 H2O | cytosol | 1.14.13.70 | NCU02624 | -
RXN66-306 | 4,4-dimethyl-5-alpha-cholesta-8,14,24-trien-3-beta-ol + NADPH + H+ => 4,4-dimethylzymosterol + NADP+ | cytosol | 1.3.1.70 | erg-3 [NCU08762] | -
RXN66-319 | 5alpha-cholesta-8,24-dien-3-one + NADPH + H+ => zymosterol + NADP+ | cytosol | 1.1.1.270 | NCU05991 | -